KBase model GCF_000006685.1: Arginine and proline metabolism
Organism: Chlamydia muridarum str. Nigg
5 reactions and 1 gene.
The model file names no subsystems; reactions are grouped by the subsystem or pathway that their identifiers have in BiGG, VMH, KEGG or MetaCyc, so a group may be only a fragment of its pathway.

- L-Glutamate5-semialdehyde => H2O + H+ + 1-Pyrroline-5-carboxylate in the cytosol. L-glutamate 5-semialdehyde dehydratase (spontaneous), no gene assigned.
- NADH + 2 H+ + 1-Pyrroline-5-carboxylate => NAD + L-Proline in the cytosol. L-Proline:NAD+ 5-oxidoreductase (EC 1.5.1.2), no gene assigned.
- L-Arginine + H+ => CO2 + Agmatine in the cytosol. L-arginine carboxy-lyase (agmatine-forming) (EC 4.1.1.19), encoded by aaxB.
- L-Glutamate + L-Glutamate5-semialdehyde => 2-Oxoglutarate + Ornithine in the cytosol. L-Ornithine:2-oxo-acid aminotransferase (EC 2.6.1.13), no gene assigned.
- Ornithine + H+ => CO2 + Putrescine in the cytosol. L-ornithine carboxy-lyase (putrescine-forming) (EC 4.1.1.17), no gene assigned.